Lactobacillus curvatus JCM 1096 = DSM 20019 (Tjmoutinho/Lactobacillus): Lysine biosynthesis
Organism: Latilactobacillus curvatus JCM 1096 = DSM 20019
3 reactions.
The model file names no subsystems; reactions are grouped by the subsystem or pathway that their identifiers have in BiGG, VMH, KEGG or MetaCyc, so a group may be only a fragment of its pathway.

1. rxn03012, EC 3.5.99.-
   L-2-Amino-6-oxopimelate → H2O + H+ + tetrahydrodipicolinate  (cytosol)

2. UDP-N-acetylmuramoyl-L-alanyl-D-glutamate:(L)-meso-2,6-diaminoheptanedioate gamma-ligase (ADP-forming), EC 6.3.2.13
   ATP + meso-2,6-Diaminopimelate + UDP-N-acetylmuramoyl-L-alanyl-D-glutamate → ADP + Phosphate + H+ + UDP-N-acetylmuramoyl-L-alanyl-D-gamma-glutamyl-meso-2-6-diaminopimelate  (cytosol)

3. UDP-N-acetylmuramoyl-L-alanyl-D-glutamyl-meso-2,6-diaminoheptanedioate:D-alanyl-D-alanine ligase(ADP-forming), EC 6.3.2.10, 6.3.2.15
   ATP + Ala-Ala + UDP-N-acetylmuramoyl-L-alanyl-D-gamma-glutamyl-meso-2-6-diaminopimelate → ADP + Phosphate + H+ + UDP-N-acetylmuramoyl-L-alanyl-D-glutamyl-6-carboxy-L-lysyl-D-alanyl- D-alanine  (cytosol)